Butanoate metabolism in Holdemanella biformis (metagenomic species pangenome msp_0648)
Subsystem of Gut microbiome atlas model msp_0648, a genome-scale metabolic model of Holdemanella biformis (metagenomic species pangenome msp_0648). It holds 5 reactions.
The model file names no subsystems; reactions are grouped by the subsystem or pathway that their identifiers have in BiGG, VMH, KEGG or MetaCyc, so a group may be only a fragment of its pathway.

1. rxn02527, EC 1.1.1.-
   NADH + H+ + Butanal → NAD + n-Butanol  (cytosol)

2. rxn02528, EC 1.1.1.-
   NADPH + H+ + Butanal ⇌ NADP + n-Butanol  (cytosol)

3. rxn02768, EC 4.2.1.-
   H2O + Glutaconyl-1-CoA ⇌ 2-Hydroxyglutaryl-CoA  (cytosol)

4. (E)-Glutaconate CoA-transferase, EC 2.8.3.12
   Acetyl-CoA + 2-Hydroxyglutarate ⇌ Acetate + 2-Hydroxyglutaryl-CoA  (cytosol)

5. 3-Butyn-1-al:NAD+ oxidoreductase, EC 1.2.1.3
   H2O + NAD + 3-Butyn-1-al → NADH + 2 H+ + 3-Butynoate  (cytosol)